De Novo Triacylglycerol Biosynthesis TG(20:0/a-13:0/17:0) (SMP0033931, PW034833)

Organism: Homo sapiens
Category: Metabolic

Reactions and transport:
1. NADH + Dihydroxyacetone phosphate + Hydrogen Ion => NAD + Glycerol 3-phosphate; enzyme: Glycerol-3-phosphate dehydrogenase [NAD(+)], cytoplasmic (GPD1)
2. Eicosanoyl-CoA + Glycerol 3-phosphate => Coenzyme A + LPA(20:0/0:0); enzyme: Glycerol-3-phosphate acyltransferase 1, mitochondrial (GPAM)
3. Anteisotridecanoyl-CoA + LPA(20:0/0:0) => Coenzyme A + PA(20:0/a-13:0); enzyme: 1-acyl-sn-glycerol-3-phosphate acyltransferase alpha (AGPAT1)
4. PA(20:0/a-13:0) + Water => Phosphate + DG(20:0/a-13:0/0:0); enzyme: Phosphatidate phosphatase LPIN1 (LPIN1)
5. Heptadecanoyl-CoA + DG(20:0/a-13:0/0:0) => Coenzyme A + TG(20:0/a-13:0/17:0); enzyme: Diacylglycerol O-acyltransferase 1 (DGAT1)

Linked pathways:
Glycolysis via Dihydroxyacetone phosphate

Proteins:
Glycerol-3-phosphate acyltransferase 1, mitochondrial (GPAM, Q9HCL2); Glycerol-3-phosphate dehydrogenase [NAD(+)], cytoplasmic (GPD1, P21695); 1-acyl-sn-glycerol-3-phosphate acyltransferase alpha (AGPAT1, Q99943); Diacylglycerol O-acyltransferase 1 (DGAT1, O75907); Phosphatidate phosphatase LPIN1 (LPIN1, Q14693)

Metabolites:
Anteisotridecanoyl-CoA; Coenzyme A; DG(20:0/a-13:0/0:0); Dihydroxyacetone phosphate; Eicosanoyl-CoA; Glycerol 3-phosphate; Heptadecanoyl-CoA; Hydrogen Ion; LPA(20:0/0:0); NAD; NADH; PA(20:0/a-13:0); Phosphate; TG(20:0/a-13:0/17:0); Water

Summary:
A triglyceride (TG, triacylglycerol, TAG, or triacylglyceride) is an ester derived from glycerol and three fatty acids. Triglycerides are the main constituents of body fat in humans and other animals, as well as vegetable fat. They are also present in the blood to enable the bidirectional transference of adipose fat and blood glucose from the liver, and are a major component of human skin oils. (Wikipedia) De novo biosynthesis of triglycerides is also known as the phosphatidic acid pathway, and it is mainly associated with the liver and adipose tissue. All membrane-localized enzymes are coloured dark green in the image. First, dihydroxyacetone phosphate (or glycerone phosphate) from glycolysis is used by the cytosolic enzyme glycerol-3-phosphate dehydrogenase [NAD(+)] to synthesize sn-glycerol 3-phosphate. Second, the mitochondrial outer membrane enzyme glycerol-3-phosphate acyltransferase esterifies an acyl-group to the sn-1 position of sn-glycerol 3-phosphate to form 1-acyl-sn-glycerol 3-phosphate (lysophosphatidic acid or LPA). The next three steps are localized to the endoplasmic reticulum membrane. The enzyme 1-acyl-sn-glycerol-3-phosphate acyltransferase converts LPA into phosphatidic acid (1,2-diacyl-sn-glycerol 3-phosphate) by esterifying an acyl-group to the sn-2 position of the glycerol backbone. Next, magnesium-dependent phosphatidate phosphatase catalyzes the conversion of phosphatidic acid into diacylglycerol. Last, the enzyme diacylglycerol O-acyltransferase synthesizes triacylglycerol from diacylglycerol and a fatty acyl-CoA.

References:
PMID 18238778, PMID 21873652, PMID 16214399, PMID 8944226, PMID 24549054, PMID 7772607, PMID 14702039, PMID 17974005